Purine catabolism in Enterococcus faecium D344SRF
Subsystem of AGORA2 Enterococcus faecium D344SRF, a genome-scale metabolic model of Enterococcus faecium D344SRF, version 2.01. It holds 15 reactions and 22 genes.

- 5-amino-1-(5-phospho-D-ribosyl)imidazole-4-carboxylate + H+ → 5-amino-1-(5-phospho-D-ribosyl)imidazole + CO2 in the cytosol. 5aizc decarboxylase (EC 4.1.1.21), encoded by (EDAG_RS12165 and EDAG_RS12160) or EDAG_RS12165 or EDAG_RS12160 or WP_010724627.1. MetaNetX MNXR81638.
- 5-Hydroxyisourate + H2O ⇌ 5-Hydroxy-2-oxo-4-ureido-2,5-dihydro-1H-imidazole-5-carboxylate + H+ in the cytosol. 5-Hydroxyisourate amidohydrolase, encoded by E6A31_RS06350 [WP_002288875.1] or EDAG_RS14510 or WP_002299650.1.
- Adenosine + H2O + H+ → Inosine + Ammonium in the cytosol. Adenosine Deaminase (EC 3.5.4.4), encoded by E6A31_RS07725 [WP_002300943.1]. Rhea 24411; KEGG R01560; MetaNetX MNXR95432.
- Inosine + phosphate ⇌ Hypoxanthine + alpha-D-Ribose 1-phosphate in the cytosol. Purine-Nucleoside Phosphorylase (Inosine) (EC 2.4.2.1, 2.4.2.15), encoded by (EDAG_RS10165 or EDAG_RS10160) or (deoD [WP_002289197.1] or E6A31_RS00285 [WP_002289198.1]). Rhea 27649; KEGG R01863; MetaNetX MNXR103347.
- Deoxyinosine + phosphate ⇌ 2-Deoxy-D-ribose 1-phosphate + Hypoxanthine in the cytosol. Purine-Nucleoside Phosphorylase (Deoxyinosine) (EC 2.4.2.1, 2.4.2.4), encoded by (EDAG_RS10165 or EDAG_RS10160) or (deoD [WP_002289197.1] or E6A31_RS00285 [WP_002289198.1]). Rhea 27753; KEGG R02748; MetaNetX MNXR103348.
- 2-deoxyadenosine + phosphate ⇌ 2-Deoxy-D-ribose 1-phosphate + Adenine in the cytosol. Purine-Nucleoside Phosphorylase (Deoxyadenosine) (EC 2.4.2.1), encoded by (EDAG_RS10165 or EDAG_RS10160) or (deoD [WP_002289197.1] or E6A31_RS00285 [WP_002289198.1]). Rhea 27745; KEGG R02557; MetaNetX MNXR103344.
- Deoxyguanosine + phosphate ⇌ 2-Deoxy-D-ribose 1-phosphate + Guanine in the cytosol. Purine-Nucleoside Phosphorylase (Deoxyguanosine) (EC 2.4.2.1, 2.4.2.4), encoded by (EDAG_RS10165 or EDAG_RS10160) or (deoD [WP_002289197.1] or E6A31_RS00285 [WP_002289198.1]). Rhea 27741; KEGG R01969; MetaNetX MNXR103346.
- Guanine + H2O + H+ → Ammonium + Xanthine in the cytosol. Guanine Deaminase (EC 3.5.4.3), encoded by E6A31_RS07725 [WP_002300943.1]. Rhea 14668; KEGG R01676; MetaNetX MNXR100464.
- 5-Phospho-alpha-D-ribose 1-diphosphate + Xanthine → Diphosphate + Xanthosine 5-phosphate in the cytosol. xanthine phosphoribosyltransferase (EC 2.4.2.22, 2.4.2.8), encoded by EDAG_RS08500 or (EDAG_RS12150 or E6A31_RS05590 [WP_002295469.1]). KEGG R02142; MetaNetX MNXR105243.
- Guanosine + phosphate ⇌ Guanine + alpha-D-Ribose 1-phosphate in the cytosol. Purine-Nucleoside Phosphorylase (Guanosine) (EC 2.4.2.1, 2.4.2.15), encoded by (EDAG_RS10165 or EDAG_RS10160) or (E6A31_RS00285 [WP_002289198.1] or deoD [WP_002289197.1]). Rhea 13236; KEGG R02147; MetaNetX MNXR103345.
- Nebularine + phosphate ⇌ Purine + alpha-D-Ribose 1-phosphate in the cytosol. Purine nucleoside:orthophosphate ribosyltransferase, encoded by deoD [WP_002289197.1] or E6A31_RS00285 [WP_002289198.1].
- phosphate + Urate-3-ribonucleoside ⇌ alpha-D-Ribose 1-phosphate + Urate in the cytosol. Urate-3-ribonucleoside:orthophosphate D-ribosyltransferase, encoded by EDAG_RS10205 or WP_002298573.1.
- Adenosine + H2O → Adenine + D-ribose in the cytosol. adenosine hydrolase (EC 3.2.2.8), encoded by EDAG_RS20085 or WP_002296444.1. MetaNetX MNXR68287.
- 5-Ureido-4-imidazole carboxylate + H2O + 2 H+ ⇌ 4-Amino-5-imidazolecarboxylic acid + CO2 + Ammonium in the cytosol. 5-Ureido-4-imidazole carboxylate hydrolase, encoded by EDAG_RS19625 or EDAG_RS19635 or WP_002318012.1 or WP_002298722.1.
- H2O + Ureidoglycine ⇌ Ammonium + (-)-Ureidoglycolate in the cytosol. Ureidoglycine aminohydrolase (EC 3.5.3.26), encoded by EDAG_RS19625 or EDAG_RS19635 or WP_002318012.1 or WP_002298722.1. MetaNetX MNXR84385.